Starch and sucrose metabolism in Prevotella sp. CAG:617 (metagenomic species pangenome msp_0681)
Subsystem of Gut microbiome atlas model msp_0681, a genome-scale metabolic model of Prevotella sp. CAG:617 (metagenomic species pangenome msp_0681). It holds 17 reactions.
The model file names no subsystems; reactions are grouped by the subsystem or pathway that their identifiers have in BiGG, VMH, KEGG or MetaCyc, so a group may be only a fragment of its pathway.

reaction | equation | compartment | EC | gene rule | PMID
beta-D-Glucoside glucohydrolase | H2O + CELB -> 2 beta-D-Glucose | cytosol | 3.2.1.21 | - | -
1,4-beta-D-Glucan glucohydrolase | H2O + CELB -> 2 D-Glucose | cytosol | 3.2.1.74, 3.2.1.21 | - | -
Cellobiose:orthophosphate alpha-D-glucosyltransferase | Phosphate + H+ + CELB <-> D-Glucose + Glucose-1-phosphate | cytosol | 2.4.1.20 | - | -
Amylomaltase (maltotriose) | Maltose + Amylotriose <-> D-Glucose + Maltotetraose | cytosol | 2.4.1.25 | - | -
Amylomaltase (maltotetraose) | Maltose + Maltotetraose <-> D-Glucose + Maltopentaose | cytosol | 2.4.1.25 | - | -
Amylomaltase (maltopentaose) | Maltose + Maltopentaose <-> D-Glucose + Maltohexaose | cytosol | 2.4.1.25 | - | -
ATP:alpha-D-glucose-1-phosphate adenyltransferase | ATP + Glucose-1-phosphate <-> PPi + ADPglucose | cytosol | 2.7.7.27 | - | -
CTP:D-glucose-1-phosphate cytidylyltransferase | CTP + Glucose-1-phosphate <-> PPi + CDP-glucose | cytosol | 2.7.7.33 | - | -
1,4-alpha-D-Glucan:orthophosphate alpha-D-glucosyltransferase | Phosphate + H+ + Starch <-> Glucose-1-phosphate + Amylose | cytosol | 2.4.1.1 | - | -
beta-D-Glucose 1-phosphate 1,6-phosphomutase | beta-D-Glucose 1-phosphate <-> beta-D-Glucose 6-phosphate | cytosol | 5.4.2.6 | - | -
Dextrin 6-alpha-D-glucanohydrolase | H2O + Starch -> D-Glucose + Amylose | cytosol | 3.2.1.33 | - | -
Cyclomaltodextrin dextrin-hydrolase (decyclizing) | H2O + Cyclomaltodextrin -> Maltodextrin | cytosol | 3.2.1.54 | - | -
D-Glucoside glucohydrolase | H2O + D-Glucoside -> D-Glucose + ROH | cytosol | 3.2.1.21 | - | -
rxn11965 | H+ + TRHL + Protein N-pros-phosphohistidine -> Trehalose 6-phosphate + Protein histidine | cytosol | 2.7.1.69 | - | -
1,4-alpha-D-Glucan maltohydrolase | Starch -> 4 D-Glucose + Maltose | cytosol | 3.2.1.2 | - | -
alpha-D-Glucoside glucohydrolase | H2O + Maltose -> 2 D-Glucose | cytosol | 3.2.1.20 | - | -
Protein-N(pai)-phosphohistidine:sugar N(pai)-phosphotransferase | H+ + Maltose + Protein N-pros-phosphohistidine -> maltose-6-phosphate + Protein histidine | cytosol | 2.7.1.69 | - | -